Path2Models BMID000000141899: Glucosinolate biosynthesis
Organism: Clostridium sp. (strain SY8519)
3 reactions and 2 genes.
The model assigns no subsystems; reactions are grouped by the KEGG pathway of their KEGG reaction, so a group may be only a fragment of its pathway. Arrows are two-way because the pipeline did not curate directions.

- 3-methyl-2-oxobutanoate + L-glutamate ⇌ L-valine zwitterion + 2-oxoglutarate in the intracellular. L-Valine:2-oxoglutarate aminotransferase (EC 2.6.1.42, 2.6.1.6), encoded by CXIVA_16530 or MetaCyc_GHDR_1697_MONOMER. KEGG R01214.
- 2-oxoglutarate + L-isoleucine zwitterion ⇌ (S)-3-methyl-2-oxovalerate + L-glutamate in the intracellular. L-Isoleucine:2-oxoglutarate aminotransferase (EC 2.6.1.42, 2.6.1.67), encoded by CXIVA_16530. KEGG R02199.
- 4-methyl-2-oxopentanoate + L-glutamate ⇌ L-leucine zwitterion + 2-oxoglutarate in the intracellular. L-Leucine:2-oxoglutarate aminotransferase (EC 2.6.1.42, 2.6.1.6, 2.6.1.67), encoded by CXIVA_16530 or MetaCyc_GHDR_1697_MONOMER. KEGG R01090.

Genes: CXIVA_16530, MetaCyc_GHDR_1697_MONOMER